AGORA2 Escherichia coli KTE88: Terpenoid backbone biosynthesis
Organism: Escherichia coli KTE88
20 reactions and 18 genes.

- Glyceraldehyde 3-phosphate + H+ + Pyruvate -> CO2 + 1-deoxy-D-xylulose 5-phosphate in the cytosol. 1-deoxy-D-xylulose 5-phosphate synthase (EC 4.1.3.37), encoded by 1169366.3.298.peg.
- 1-deoxy-D-xylulose 5-phosphate + H+ + NADPH <-> 2-C-methyl-D-erythritol 4-phosphate + NADP+ in the cytosol. 1-deoxy-D-xylulose reductoisomerase, reversible (EC 1.1.1.267), encoded by WGS_RS00685 or WP_000811913.1.
- 2-C-methyl-D-erythritol 4-phosphate + CTP + H+ -> 4-(cytidine 5-diphospho)-2-C-methyl-D-erythritol + Diphosphate in the cytosol. 2-C-methyl-D-erythritol 4-phosphate cytidylyltransferase (EC 2.7.7.60), encoded by WP_000246149.1 or WGS_RS10555.
- 4-(cytidine 5-diphospho)-2-C-methyl-D-erythritol + ATP -> 2-phospho-4-(cytidine 5-diphospho)-2-C-methyl-D-erythritol + ADP + H+ in the cytosol. 4-(cytidine 5-diphospho)-2-C-methyl-D-erythritol kinase (EC 2.7.1.148), encoded by WGS_RS17880.
- 2-phospho-4-(cytidine 5-diphospho)-2-C-methyl-D-erythritol -> 2-C-methyl-D-erythritol 2,4-cyclodiphosphate + CMP in the cytosol. 2-C-methyl-D-erythritol 2,4-cyclodiphosphate synthase (EC 4.6.1.12), encoded by WP_001219238.1 or WGS_RS10560.
- 2-C-methyl-D-erythritol 2,4-cyclodiphosphate + NADH -> 1-hydroxy-2-methyl-2-(E)-butenyl 4-diphosphate + H2O + NAD+ in the cytosol. 2C-methyl-D-erythritol 2,4 cyclodiphosphate dehydratase (EC 1.17.7.1), encoded by WGS_RS11715.
- 1-hydroxy-2-methyl-2-(E)-butenyl 4-diphosphate + H+ + NADH -> Dimethylallyl diphosphate + H2O + NAD+ in the cytosol. 1-hydroxy-2-methyl-2-(E)-butenyl 4-diphosphate reductase (dmpp) (EC 1.17.1.2), encoded by WP_001166403.1 or WGS_RS01410.
- Aspulvinone E + 2 Dimethylallyl diphosphate <-> Aspulvinone H + 2 Diphosphate in the cytosol. Dimethylallyl-diphosphate:aspulvinone-E dimethylallyltransferase, encoded by WGS_RS03720.
- 1-hydroxy-2-methyl-2-(E)-butenyl 4-diphosphate + H+ + NADPH <-> Dimethylallyl diphosphate + H2O + NADP+ in the cytosol. 4-hydroxy-3-methylbut-2-enyl diphosphate reductase (NADP), reversible (EC 1.17.1.2), encoded by WP_001166403.1 or WGS_RS01410.
- Dimethylallyl diphosphate + Leachianone G <-> Diphosphate + Sophoraflavanone G in the cytosol. dimethylallyl-diphosphate:leachianone-G 2-dimethylallyltransferase, encoded by WGS_RS02985.
- Dimethylallyl diphosphate + Naringenin <-> Flavaprenin + Diphosphate in the cytosol. dimethylallyl-diphosphate:naringenin 8-dimethylallyltransferase, encoded by WGS_RS04310 or WP_001305044.1.
- 1-hydroxy-2-methyl-2-(E)-butenyl 4-diphosphate + H+ + NADH -> H2O + Isopentenyl diphosphate + NAD+ in the cytosol. 1-hydroxy-2-methyl-2-(E)-butenyl 4-diphosphate reductase (ipdp) (EC 1.17.1.2), encoded by WGS_RS01410 or WP_001166403.1.
- 2-trans,6-trans,10-trans-geranylgeranyl diphosphate(3-) + Isopentenyl diphosphate -> all-trans-Pentaprenyl diphosphate + Diphosphate in the cytosol. geranylgeranyltranstransferase (EC 2.5.1.81), encoded by WP_001047347.1 or WGS_RS08055.
- Isopentenyl diphosphate + all-trans-Pentaprenyl diphosphate -> all-trans-Hexaprenyl diphosphate + Diphosphate in the cytosol. trans-pentaprenyltranstransferase (EC 2.5.1.90), encoded by WP_001047347.1 or WGS_RS08055.
- all-trans-Hexaprenyl diphosphate + Isopentenyl diphosphate -> all-trans-Heptaprenyl diphosphate + Diphosphate in the cytosol. trans-hexaprenyltranstransferase (EC 2.5.1.30), encoded by WP_001047347.1 or WGS_RS08055.
- all-trans-Heptaprenyl diphosphate + Isopentenyl diphosphate -> all-trans-Octaprenyl diphosphate + Diphosphate in the cytosol. all-trans-Heptaprenyltransferase (EC 2.5.1.90), encoded by WGS_RS08055 or WP_001047347.1.
- Farnesyl diphosphate + 4 Isopentenyl diphosphate -> all-trans-Heptaprenyl diphosphate + 4 Diphosphate in the cytosol. prenyl transferase (EC 2.5.1.30), no gene assigned.
- 1-hydroxy-2-methyl-2-(E)-butenyl 4-diphosphate + H+ + NADPH -> H2O + Isopentenyl diphosphate + NADP+ in the cytosol. isopentenyl-diphosphateNAD(P)+ oxidoreductase (EC 1.17.1.2), encoded by WGS_RS01410 or WP_001166403.1.
- H2O + O2 + Prenyl-L-cysteine -> L-cysteine + Hydrogen peroxide + Prenal in the cytosol. S-prenyl-L-cysteine:oxygen oxidoreductase, encoded by WP_001519186.1.
- 4-hydroxybenzoate + all-trans-Nonaprenyl diphosphate; solanesyl diphosphate <-> Nonaprenyl-4-hydroxybenzoate + Diphosphate in the cytosol. solanesyl-diphosphate:4-hydroxybenzoate nonaprenyltransferase, encoded by WGS_RS03720.

Genes: WGS_RS17880, WGS_RS03720, WP_001166403.1, WGS_RS01410, WGS_RS00685, WP_000811913.1, 1169366.3.298.peg, WP_001047347.1, WGS_RS08055, WGS_RS02985, WGS_RS11715, WP_001219238.1, WGS_RS10560, WP_000246149.1, WGS_RS10555, WGS_RS04310, WP_001305044.1, WP_001519186.1